Cyanoamino acid metabolism in Alicyclobacillus acidocaldarius (strain Tc-4-1)
Subsystem of Path2Models BMID000000140849, a genome-scale metabolic model of Alicyclobacillus acidocaldarius (strain Tc-4-1). It holds 11 reactions and 8 genes.
The model assigns no subsystems; reactions are grouped by the KEGG pathway of their KEGG reaction, so a group may be only a fragment of its pathway. Arrows are two-way because the pipeline did not curate directions.

reaction | equation | compartment | EC | gene rule | PMID
MNXR2619_i: 5,10-Methylenetetrahydrofolate:glycine hydroxymethyltransferase | (6R)-5,10-methylenetetrahydrofolate + H2O + glycine <=> L-serine + (6S)-5,6,7,8-tetrahydrofolate | intracellular | 2.1.2.1 | TC41_3103 or TC41_1701 | -
MNXR41383_i: (5-Glutamyl)-peptide:amino-acid 5-glutamyltransferase | H2O + gamma-Glutamyl-beta-cyanoalanine <=> H(+) + 3-cyano-L-alaninate + L-glutamate | intracellular | 2.3.2.2 | TC41_0099 | -
MNXR59575_i: gamma-Glutamyl-beta-aminopropiononitrile amidohydrolase | H2O + gamma-glutamyl-beta-aminopropiononitrile <=> β-aminopropionitrile + L-glutamate | intracellular | 2.3.2.2 | TC41_0099 | -
MNXR22682_i: RXN-5341.c | H2O + linamarin <=> beta-D-glucose + 2-hydroxy-2-methylpropanenitrile | intracellular | 3.2.1.21 | TC41_0453 or TC41_1995 or TC41_2927 | -
MNXR23958_i: RXN-9674.c | beta-D-glucose + (2R)-2-hydroxy-2-methylbutanenitrile <=> lotaustralin + H2O | intracellular | 3.2.1.21 | TC41_0453 or TC41_1995 or TC41_2927 | -
MNXR12066_i: RXN-9588.c | H2O + dhurrin <=> beta-D-glucose + (S)-4-hydroxymandelonitrile | intracellular | 3.2.1.-, 3.2.1.21 | TC41_0453 or TC41_1995 or TC41_2927 | -
MNXR8496_i: amygdalin beta-glucosidase | H2O + (R)-amygdalin <=> (R)-prunasin + D-glucopyranose | intracellular | 3.2.1.117, 3.2.1.21 | TC41_0453 or TC41_1995 or TC41_2927 | -
MNXR8497_i: (R)-Prunasin beta-D-glucohydrolase | H2O + (R)-prunasin <=> mandelonitrile + D-glucopyranose | intracellular | 3.2.1.118, 3.2.1.21 | TC41_0453 or TC41_1995 or TC41_2927 | -
MNXR2273_i: Formamide amidohydrolase | formamide + H2O <=> NH4(+) + formate | intracellular | 3.5.1.49 | TC41_2592 | -
MNXR844_i: L-aspartate:ammonia ligase (AMP-forming) | H(+) + diphosphate(3-) + AMP + L-asparagine zwitterion <=> NH4(+) + ATP + L-aspartate(1-) | intracellular | 6.3.1.1, 6.3.5.4 | TC41_0124 | -
MNXR842_i: L-Asparagine amidohydrolase | NH4(+) + L-aspartate(1-) <=> L-asparagine zwitterion + H2O | intracellular | 3.5.1.1, 3.5.1.38, 3.5.5.4 | TC41_0124 | -

Genes: TC41_3103, TC41_1701, TC41_0099, TC41_0453, TC41_1995, TC41_2927, TC41_2592, TC41_0124